Purine Nucleotides De Novo Biosynthesis (SMP0440952)

Organism: Escherichia coli O157:H7 str. TW14359
Category: Metabolite Pathway / Metabolic

Summary
The biosynthesis of purine nucleotides is a complex process that begins with a phosphoribosyl pyrophosphate. This compound interacts with water and L-glutamine through a amidophosphoribosyl transferase resulting in a pyrophosphate, L-glutamic acid and a 5-phosphoribosylamine. The latter compound proceeds to interact with a glycine through an ATP driven phosphoribosylamine-glycine ligase resulting in the addition of glycine to the compound. This reaction releases an ADP, a phosphate, a hydrogen ion and a N1-(5-phospho-β-D-ribosyl)glycinamide. The latter compound interacts with formic acid, through an ATP driven phosphoribosylglycinamide formyltransferase 2 resulting in a phosphate, an ADP, a hydrogen ion and a 5-phosphoribosyl-N-formylglycinamide. The latter compound interacts with L-glutamine, and water through an ATP-driven phosphoribosylformylglycinamide synthetase resulting in a release of a phosphate, an ADP, a hydrogen ion, a L-glutamic acid and a 2-(formamido)-N1-(5-phospho-D-ribosyl)acetamidine. The latter compound interacts with an ATP driven phosphoribosylformylglycinamide cyclo-ligase resulting in a release of ADP, a phosphate, a hydrogen ion and a 5-aminoimidazole ribonucleotide. The latter compound interacts with a hydrogen carbonate through an ATP driven N5-carboxyaminoimidazole ribonucleotide synthetase resulting in a release of a phosphate, an ADP, a hydrogen ion and a N5-carboxyaminoimidazole ribonucleotide.The latter compound then interacts with a N5-carboxyaminoimidazole ribonucleotide mutase resulting in a 5-amino-1-(5-phospho-D-ribosyl)imidazole-4-carboxylate. This compound interacts with an L-aspartic acid through an ATP driven phosphoribosylaminoimidazole-succinocarboxamide synthase resulting in a phosphate, an ADP, a hydrogen ion and a SAICAR. SAICAR interacts with an adenylosuccinate lyase resulting in a fumaric acid and an AICAR. AICAR interacts with a formyltetrahydrofolate through a AICAR transformylase / IMP cyclohydrolase resulting in a release of a tetrahydropterol mono-l-glutamate and a FAICAR. The latter compound, FAICAR, interacts in a reversible reaction through a AICAR transformylase / IMP cyclohydrolase resulting in a release of water and Inosinic acid. Inosinic acid can be metabolized to produce dGTP and dATP three different methods each. dGTP: Inosinic acid, water and NAD are processed by IMP dehydrogenase resulting in a release of NADH, a hydrogen ion and Xanthylic acid. Xanthylic acid interacts with L-glutamine, and water through an ATP driven GMP synthetase resulting in pyrophosphate, AMP, L-glutamic acid, a hydrogen ion and Guanosine monophosphate. The latter compound is the phosphorylated by reacting with an ATP driven guanylate kinase resulting in a release of ADP and a Gaunosine diphosphate. Guanosine diphosphate can be metabolized in three different ways: 1.-Guanosine diphosphate is phosphorylated by an ATP-driven nucleoside diphosphate kinase resulting in an ADP and a Guanosine triphosphate. This compound interacts with a reduced flavodoxin protein through a ribonucleoside-triphosphate reductase resulting in a oxidized flavodoxin a water moleculer and a dGTP 2.-Guanosine diphosphate interacts with a reduced NrdH glutaredoxin-like proteins through a ribonucleoside-diphosphate reductase 2 resulting in the release of an oxidized NrdH glutaredoxin-like protein, a water molecule and a dGDP. The dGDP is then phosphorylated by interacting with an ATP-driven nucleoside diphosphate kinase resulting in an ADP and dGTP. 3.-Guanosine diphosphate interacts with a reduced thioredoxin ribonucleoside diphosphate reductase 1 resulting in a release of a water molecule, an oxidized thioredoxin and a dGDP. The dGDP is then phosphorylated by interacting with an ATP-driven nucleoside diphosphate kinase resulting in an ADP and dGTP. dATP: Inosinic acid interacts with L-aspartic acid through an GTP driven adenylosuccinate synthase results in the release of GDP, a hydrogen ion, a phosphate and N(6)-(1,2-dicarboxyethyl)AMP. The latter compound is then cleaved by a adenylosuccinate lyase resulting in a fumaric acid and an Adenosine monophosphate. This compound is then phosphorylated by an adenylate kinase resulting in the release of ATP and an adenosine diphosphate. Adenosine diphosphate can be metabolized in three different ways: 1.-Adenosine diphosphate is involved in a reversible reaction by interacting with a hydrogen ion and a phosphate through a ATP synthase / thiamin triphosphate synthase resulting in a hydrogen ion, a water molecule and an Adenosine triphosphate. The adenosine triphosphate interacts with a reduced flavodoxin through a ribonucleoside-triphosphate reductase resulting in an oxidized flavodoxin, a water molecule and a dATP 2.- Adenosine diphosphate interacts with an reduced thioredoxin through a ribonucleoside diphosphate reductase 1 resulting in a release of a water molecule, a oxidized thioredoxin and a dADP. The dADP is then phosphorylated by a nucleoside diphosphate kinase resulting in the release of ADP and a dATP 3.- Adenosine diphosphate interacts with an reduced NrdH glutaredoxin-like protein through a ribonucleoside diphosphate reductase 2 resulting in a release of a water molecule, a oxidized glutaredoxin-like protein and a dADP. The dADP is then phosphorylated by a nucleoside diphosphate kinase resulting in the release of ADP and a dATP

References
PMID 6277938, PMID 3040734, PMID 7037784, PMID 2687276, PMID 2182115